# ABC transporters - Vibrio cholerae O49 1154-74
KEGG pathway vcx02010
Organism: Vibrio cholerae O49 1154-74 (Prokaryotes > Bacteria > other Gammaproteobacteria > Vibrio)
The steps and any description are KEGG's general ones. This genome's genes are matched to them by orthology.
Class: Environmental Information Processing > Membrane transport

Interactions and regulation (reference wiring, genes placed by orthology)
  Key: -> activation, -| inhibition, => induced expression, =| repressed expression, --- binding, -+- dissociation, ..> indirect effect, -/- lost interaction, ... state change.
  Sulfate/Thiosulfate is linked to the complex of cysA + cysW + cysT + VAA049_3157 [cysP] (relation type not given)
  Orthophosphate is linked to the complex of pstB + pstA + pstC/VAA049_2968 [pstC] + pstS/VAA049_2164 [pstS] (relation type not given)
  Tungstate is linked to the complex of VAA049_1272 [tupC] + VAA049_1273 [tupB] + VAA049_1274 [tupA] (relation type not given)
  Lipopolysaccharide is linked to the complex of VAA049_3458 [wzt] + VAA049_3459 [wzm] (relation type not given)
  L-Arginine is linked to the complex of VAA049_2202 [artP] + VAA049_2204 [artQ] + VAA049_2205 [artM] + VAA049_2203 [artI] (relation type not given)
  Spermidine/Putrescine is linked to the complex of VAA049_1379 [potA] + VAA049_1380 [potB] + VAA049_1381 [potC] + VAA049_1382 [potD] group (VAA049_1382 [potD], VAA049_1383 [potD], VAA049_1896 [potD], VAA049_2990 [potD]) (relation type not given)
  Thiamine is linked to the complex of thiQ + thiP + thiB (relation type not given)
  Fe3+ is linked to the complex of VAA049_2261 [afuC]/VAA049_2336 [afuC]/VAA049_3083 [afuC] + VAA049_2262 [afuB]/VAA049_2337 [afuB]/VAA049_3084 [afuB] + VAA049_2263 [afuA]/VAA049_2335 [afuA]/VAA049_3085 [afuA] (relation type not given)
  Molybdate is linked to the complex of modC + modB + modA (relation type not given)
  L-Amino acid is linked to the complex of VAA049_1442 [aapP] + VAA049_1441 [aapM] + VAA049_1440 [aapQ] + VAA049_1439 [aapJ] (relation type not given)
  Lipoprotein is linked to the complex of lolD + lolE/VAA049_989 [lolC_E_F] (relation type not given)
  L-Arginine/L-Ornithine is linked to the complex of VAA049_1009 [aotP] + VAA049_1011 [aotQ] + VAA049_1012 [aotM] + VAA049_1010 [aotJ] (relation type not given)
  S-Methyl-L-cysteine is linked to the complex of VAA049_3569 [yxeO] + VAA049_3570 [yxeN] + VAA049_3571 [yxeM] (relation type not given)
  Lipopolysaccharide is linked to the complex of lptB + lptG + lptF (relation type not given)
  Heme is linked to the complex of ccmA + ccmB + ccmC (relation type not given)
  Maltose/Maltodextrin is linked to the complex of VAA049_2045 [malK] + VAA049_2048 [malG] + VAA049_2047 [malF] + VAA049_2046 [malE] (relation type not given)
  Galactose oligosaccharide/Cyclomaltodextrin/Maltodextrin is linked to VAA049_2045 [malK] (relation type not given)
  Melibiose/Raffinose/Isomaltotriose is linked to VAA049_1968 [msmE] (relation type not given)
  Mannitol/D-Sorbitol is linked to VAA049_2045 [malK] (relation type not given)
  D-Methionine is linked to the complex of metN + VAA049_2838 [metI] + VAA049_2839 [metQ] (relation type not given)
  Oligopeptide is linked to the complex of nikE + VAA049_2645 [oppD] + VAA049_2646 [oppC] + VAA049_2647 [oppB] + VAA049_2648 [oppA] (relation type not given)
  alpha,alpha-Trehalose/Maltose is linked to VAA049_2045 [malK] (relation type not given)
  Phospholipid is linked to the complex of VAA049_372 [mlaF] + VAA049_373 [mlaE] + VAA049_375 [mlaC] + mlaD + VAA049_376 [mlaB] (relation type not given)
  Vitamin B12 is linked to the complex of VAA049_2501 [btuD] + VAA049_2502 [btuC] + VAA049_510 [btuF] (relation type not given)
  Coelichelin/Fe-enterobactin is linked to the complex of VAA049_2921 [fepB] + VAA049_2920 [fepD] + VAA049_2918 [fepC] + VAA049_2919 [fepG] (relation type not given)
  Fe(III)hydroxamate is linked to the complex of VAA049_3498 [fhuD] + VAA049_3497 [fhuB] + VAA049_3499 [fhuC] (relation type not given)
  Zinc cation is linked to the complex of VAA049_799 [znuC] + VAA049_798 [znuB] + VAA049_800 [znuA] (relation type not given)
  Methyl beta-D-galactoside is linked to the complex of VAA049_1470 [mglA] + VAA049_1469 [mglC] + VAA049_1471 [mglB] (relation type not given)
  AI-2/D-Ribose/D-Xylose is linked to the complex of ccmA + VAA049_1780 [rbsC]/VAA049_188 [rbsC] + VAA049_1779 [rbsB]/VAA049_186 [rbsB] (relation type not given)
  sn-Glycerol 3-phosphate is linked to the complex of VAA049_1247 [ugpC] + VAA049_1248 [ugpE] + VAA049_1249 [ugpA] + VAA049_1250 [ugpB] (relation type not given)

Genes
  VAA049_3157: sulfate ABC transporter, sulfate-binding family protein [K02048]
  cysT (VAA049_3156): sulfate ABC transporter, permease protein CysT [K02046]
  cysW (VAA049_3155): sulfate ABC transporter, permease protein CysW [K02047]
  cysA (VAA049_3154): sulfate ABC transporter, ATP-binding family protein [K02045; EC 7.3.2.3]
  VAA049_1274: bacterial extracellular solute-binding family protein [K05772]
  VAA049_1273: binding--dependent transport system inner membrane component family protein [K05773]
  VAA049_1272: ABC transporter family protein [K06857; EC 7.3.2.6]
  modA (VAA049_2225): molybdate ABC transporter, periplasmic molybdate-binding protein [K02020]
  modB (VAA049_2226): molybdate ABC transporter, permease protein [K02018]
  modC (VAA049_2227): molybdate ABC transporter, ATP-binding protein [K02017; EC 7.3.2.5]
  VAA049_2263: bacterial extracellular solute-binding family protein [K02012]
  VAA049_2335: putative 2-aminoethylphosphonate ABC transporter, periplasmic 2-aminoethylphosphonate-binding protein [K02012]
  VAA049_3085: bacterial extracellular solute-binding family protein [K02012]
  VAA049_2262: binding--dependent transport system inner membrane component family protein [K02011]
  VAA049_2337: putative 2-aminoethylphosphonate ABC transporter, permease protein [K02011]
  VAA049_3084: binding--dependent transport system inner membrane component family protein [K02011]
  VAA049_2261: ABC transporter family protein [K02010; EC 7.2.2.7]
  VAA049_2336: putative 2-aminoethylphosphonate ABC transporter, ATP-binding protein [K02010; EC 7.2.2.7]
  VAA049_3083: ABC transporter family protein [K02010; EC 7.2.2.7]
  thiB (VAA049_355): thiamin/thiamine pyrophosphate ABC transporter, thiamin/thiamine pyrophospate-binding protein [K02064]
  thiP (VAA049_356): thiamine/thiamine pyrophosphate ABC transporter, permease protein [K02063]
  thiQ (VAA049_357): thiamine ABC transporter, ATP-binding protein [K02062; EC 7.6.2.15]
  VAA049_1382: bacterial extracellular solute-binding family protein [K11069]
  VAA049_1383: bacterial extracellular solute-binding family protein [K11069]
  VAA049_1896: bacterial extracellular solute-binding family protein [K11069]
  VAA049_2990: bacterial extracellular solute-binding family protein [K11069]
  VAA049_1381: binding--dependent transport system inner membrane component family protein [K11070]
  VAA049_1380: binding--dependent transport system inner membrane component family protein [K11071]
  VAA049_1379: polyamine ABC transporter, ATP-binding family protein [K11072; EC 7.6.2.11]
  VAA049_2046: bacterial extracellular solute-binding family protein [K10108]
  VAA049_2047: binding--dependent transport system inner membrane component family protein [K10109]
  VAA049_2048: binding--dependent transport system inner membrane component family protein [K10110]
  VAA049_2045: ABC transporter family protein [K10111; EC 7.5.2.-]
  VAA049_1968: bacterial extracellular solute-binding family protein [K10117]
  VAA049_375: toluene tolerance, Ttg2 family protein [K07323]
  mlaD (VAA049_374): outer membrane lipid asymmetry maintenance protein MlaD [K02067]
  VAA049_373: ABC transport permease subunit [K02066]
  VAA049_376: STAS domain protein [K07122]
  VAA049_372: ABC transporter family protein [K02065]
  VAA049_1779: periplasmic binding domain protein [K10439]
  VAA049_186: periplasmic binding domain protein [K10439]
  VAA049_1780: branched-chain amino acid transport system / permease component family protein [K10440]
  VAA049_188: branched-chain amino acid transport system / permease component family protein [K10440]
  ccmA (VAA049_1781): heme ABC exporter, ATP-binding protein CcmA [K10441; EC 7.5.2.7]
  ccmA (VAA049_187): heme ABC exporter, ATP-binding protein CcmA [K10441; EC 7.5.2.7]
  VAA049_1782: rbsD / FucU transport family protein [K06726; EC 5.4.99.62]
  VAA049_1471: periplasmic binding domain protein [K10540]
  VAA049_1469: branched-chain amino acid transport system / permease component family protein [K10541]
  VAA049_1470: ABC transporter family protein [K10542; EC 7.5.2.11]
  VAA049_1250: bacterial extracellular solute-binding family protein [K05813]
  VAA049_1249: binding--dependent transport system inner membrane component family protein [K05814]
  VAA049_1248: binding--dependent transport system inner membrane component family protein [K05815]
  VAA049_1247: ABC transporter family protein [K05816; EC 7.6.2.10]
  pstS (VAA049_1836): phosphate binding family protein [K02040]
  VAA049_2164: ABC transporter, periplasmic substrate-binding protein [K02040]
  pstS (VAA049_2971): phosphate binding family protein [K02040]
  pstC (VAA049_1835): phosphate ABC transporter, permease protein PstC [K02037]
  VAA049_2968: binding--dependent transport system inner membrane component family protein [K02037]
  pstA (VAA049_1834): phosphate ABC transporter, permease protein PstA [K02038]
  pstA (VAA049_2967): phosphate ABC transporter, permease protein PstA [K02038]
  pstB (VAA049_1833): phosphate ABC transporter, ATP-binding protein [K02036; EC 7.3.2.1]
  pstB (VAA049_2966): phosphate ABC transporter, ATP-binding protein [K02036; EC 7.3.2.1]
  VAA049_2203: lysine-arginine-ornithine-binding periplasmic family protein [K09997]
  VAA049_2205: amino ABC transporter, permease, 3-TM region, His/Glu/Gln/Arg/opine family domain protein [K09998]
  VAA049_2204: amino ABC transporter, permease, 3-TM region, His/Glu/Gln/Arg/opine family domain protein [K09999]
  VAA049_2202: ABC transporter family protein [K10000; EC 7.4.2.1]
  VAA049_1439: bacterial extracellular solute-binding s, 3 family protein [K09969]
  VAA049_1440: amino ABC transporter, permease, 3-TM region, His/Glu/Gln/Arg/opine family domain protein [K09970]
  VAA049_1441: amino ABC transporter, permease, 3-TM region, His/Glu/Gln/Arg/opine family domain protein [K09971]
  VAA049_1442: ABC transporter family protein [K09972; EC 7.4.2.1]
  VAA049_3571: bacterial extracellular solute-binding s, 3 family protein [K16961]
  VAA049_3570: amino ABC transporter, permease, 3-TM region, His/Glu/Gln/Arg/opine family domain protein [K16962]
  VAA049_3569: ABC transporter family protein [K16963]
  VAA049_1010: lysine-arginine-ornithine-binding periplasmic family protein [K10022]
  VAA049_1012: amino ABC transporter, permease, 3-TM region, His/Glu/Gln/Arg/opine family domain protein [K10023]
  VAA049_1011: amino ABC transporter, permease, 3-TM region, His/Glu/Gln/Arg/opine family domain protein [K10024]
  VAA049_1009: ABC transporter family protein [K10025; EC 7.4.2.1]
  VAA049_2839: methionine ABC transporter substrate-binding protein [K02073]
  VAA049_2838: binding--dependent transport system inner membrane component family protein [K02072]
  metN (VAA049_2837): D-methionine ABC transporter, ATP-binding protein [K02071]
  VAA049_2648: bacterial extracellular solute-binding s, 5 Middle family protein [K15580]
  VAA049_2647: binding--dependent transport system inner membrane component family protein [K15581]
  VAA049_2646: binding--dependent transport system inner membrane component family protein [K15582]
  nikE (VAA049_2018): nickel import ATP-binding protein NikE [K10823]
  VAA049_2645: hypothetical protein [K15583]
  VAA049_1123: bacterial extracellular solute-binding s, 5 Middle family protein [K19226]
  VAA049_1122: binding--dependent transport system inner membrane component family protein [K19227]
  VAA049_1121: binding--dependent transport system inner membrane component family protein [K19228]
  VAA049_1120: hypothetical protein [K19229]
  VAA049_1119: ABC transporter family protein [K19230]
  VAA049_2345: bacterial extracellular solute-binding s, 5 Middle family protein [K13893]
  VAA049_2346: binding--dependent transport system inner membrane component family protein [K13894]
  VAA049_2347: binding--dependent transport system inner membrane component family protein [K13895]
  nikE (VAA049_2348): nickel import ATP-binding protein NikE [K13896]
  VAA049_2921: periplasmic binding family protein [K23185]
  VAA049_2920: fecCD transport family protein [K23186]
  VAA049_2919: fecCD transport family protein [K23187]
  VAA049_2918: ABC transporter family protein [K23188; EC 7.2.2.17, 7.2.2.-]
  VAA049_3498: periplasmic binding family protein [K23227]
  VAA049_3497: fecCD transport family protein [K23228]
  VAA049_3499: ABC transporter family protein [K10829; EC 7.2.2.16]
  VAA049_510: periplasmic binding family protein [K06858]
  VAA049_2502: fecCD transport family protein [K06073]
  VAA049_2501: ABC transporter family protein [K06074; EC 7.6.2.8]
  VAA049_800: periplasmic solute binding family protein [K09815]
  VAA049_798: ABC 3 transport family protein [K09816]
  VAA049_799: ABC transporter family protein [K09817; EC 7.2.2.20]
  VAA049_3459: ABC-2 type transporter family protein [K09690]
  VAA049_3458: ABC transporter family protein [K09691; EC 7.5.2.14]
  VAA049_989: liporeleasing system, transmembrane, LolC/E family protein [K09808]
  lolE (VAA049_991): liporeleasing system, transmembrane protein LolE [K09808]
  lolD (VAA049_990): liporeleasing system, ATP-binding protein [K09810; EC 7.6.2.-]
  ccmD (VAA049_825): heme exporter protein CcmD [K02196]
  ccmC (VAA049_824): heme exporter CcmC family protein [K02195]
  ccmB (VAA049_823): heme exporter protein CcmB [K02194]
  ccmA (VAA049_822): heme ABC exporter, ATP-binding protein CcmA [K02193; EC 7.6.2.5]
  lptF (VAA049_391): LPS export ABC transporter permease LptF [K07091]
  lptG (VAA049_392): LPS export ABC transporter permease LptG [K11720]
  lptB (VAA049_366): LPS export ABC transporter ATP-binding protein [K06861; EC 7.5.2.5]
  VAA049_127: ftsX-like permease family protein [K09811]
  ftsE (VAA049_126): cell division ATP-binding protein FtsE [K09812]
  msbA (VAA049_994): lipid A export permease/ATP-binding protein MsbA [K11085; EC 7.5.2.6]
  VAA049_2004: ABC transporter family protein [K18893]
  VAA049_3501: ABC transporter family protein [K18893]
  VAA049_1923: type I secretion system ATPase family protein [K12541]
  cydC (VAA049_2562): thiol reductant ABC exporter, CydC subunit [K16012]
  cydD (VAA049_2561): thiol reductant ABC exporter, CydD subunit [K16013]
